Transport, Inner Membrane in Achromobacter xylosoxidans (part 3 of 3)
Subsystem of Achromobacter xylosoxidans GCA_900009115.1 (cristalzucsd/Achromobacter_xylosoxidans), a genome-scale metabolic model of Achromobacter xylosoxidans. It holds 260 reactions and 219 genes.
The model file names no subsystems; reactions are grouped by the subsystem or pathway that their identifiers have in BiGG, VMH, KEGG or MetaCyc, so a group may be only a fragment of its pathway.

180. Glycolate transport via sodium symport (periplasm)
   Sodium [periplasm] + Glycolate [periplasm] => Glycolate [cytoplasm] + Sodium [cytoplasm]
   Genes: G_CUR65297__46__1 [CUR65297.1]
   MetaNetX MNXR100335

181. Indole transport via proton symport, irreversible (periplasm)
   H+ [cytoplasm] + Indole [cytoplasm] => H+ [periplasm] + Indole [periplasm]
   Genes: G_CUR68321__46__1 [CUR68321.1] and G_CUR68320__46__1 [CUR68320.1] and G_CUR65883__46__1 [CUR65883.1]
   Rhea 29228, 29227; MetaNetX MNXR100835

182. D-xylose transport via ABC system (periplasm)
   ATP [cytoplasm] + D-Xylose [periplasm] + H2O [cytoplasm] => H+ [cytoplasm] + ADP [cytoplasm] + Phosphate [cytoplasm] + D-Xylose [cytoplasm]
   Genes: G_CUR70446__46__1 [CUR70446.1] and G_CUR70447__46__1 [CUR70447.1] and G_CUR70448__46__1 [CUR70448.1]
   Rhea 29902, 29900; MetaNetX MNXR105268

183. D-allose transport via ABC system (periplasm)
   D-Allose [periplasm] + ATP [cytoplasm] + H2O [cytoplasm] => H+ [cytoplasm] + D-Allose [cytoplasm] + ADP [cytoplasm] + Phosphate [cytoplasm]
   Genes: G_CUR70447__46__1 [CUR70447.1]
   MetaNetX MNXR95775

184. D-ribose transport via ABC system (periplasm), EC 3.6.3.17
   ATP [cytoplasm] + D-Ribose [periplasm] + H2O [cytoplasm] => H+ [cytoplasm] + D-Ribose [cytoplasm] + ADP [cytoplasm] + Phosphate [cytoplasm]
   Genes: G_CUR70448__46__1 [CUR70448.1] and G_CUR70447__46__1 [CUR70447.1]
   Rhea 29904, 29905; MetaNetX MNXR104034

185. D-galactose transport via ABC system (periplasm), EC 3.6.3.17
   D-Galactose [periplasm] + ATP [cytoplasm] + H2O [cytoplasm] => H+ [cytoplasm] + ADP [cytoplasm] + Phosphate [cytoplasm] + D-Galactose [cytoplasm]
   Genes: G_CUR70448__46__1 [CUR70448.1] and G_CUR70447__46__1 [CUR70447.1]
   MetaNetX MNXR100023

186. D-glucose transport via ABC system (periplasm), EC 3.6.3.17
   ATP [cytoplasm] + H2O [cytoplasm] + D-Glucose [periplasm] => H+ [cytoplasm] + ADP [cytoplasm] + Phosphate [cytoplasm] + D-Glucose [cytoplasm]
   Genes: G_CUR70447__46__1 [CUR70447.1] and G_CUR70448__46__1 [CUR70448.1]
   MetaNetX MNXR100236

187. Autoinducer-2 ABC transporter
   (2R,4S)-2-methyl-2,3,3,4-tetrahydroxytetrahydrofuran [periplasm] + ATP [cytoplasm] + H2O [cytoplasm] => H+ [cytoplasm] + (2R,4S)-2-methyl-2,3,3,4-tetrahydroxytetrahydrofuran [cytoplasm] + ADP [cytoplasm] + Phosphate [cytoplasm]
   Genes: G_CUR70447__46__1 [CUR70447.1]

188. Thiamine transport via ABC system (periplasm)
   ATP [cytoplasm] + H2O [cytoplasm] + Thiamin [periplasm] => H+ [cytoplasm] + ADP [cytoplasm] + Phosphate [cytoplasm] + Thiamin [cytoplasm]
   Genes: G_CUR66364__46__1 [CUR66364.1]
   MetaNetX MNXR138862

189. Maltotetraose transport via ABC system (periplasm), EC 3.6.3
   Maltotetraose [periplasm] + ATP [cytoplasm] + H2O [cytoplasm] => H+ [cytoplasm] + ADP [cytoplasm] + Phosphate [cytoplasm] + Maltotetraose [cytoplasm]
   Genes: G_CUR66334__46__1 [CUR66334.1] and G_CUR65809__46__1 [CUR65809.1] and G_CUR65808__46__1 [CUR65808.1] and G_CUR65756__46__1 [CUR65756.1] and G_CUR65754__46__1 [CUR65754.1] and G_CUR65213__46__1 [CUR65213.1] and G_CUR67831__46__1 [CUR67831.1] and G_CUR67976__46__1 [CUR67976.1] and G_CUR69001__46__1 [CUR69001.1] and G_CUR68899__46__1 [CUR68899.1] and G_CUR68554__46__1 [CUR68554.1] and G_CUR69279__46__1 [CUR69279.1] and G_CUR67655__46__1 [CUR67655.1] and G_CUR67641__46__1 [CUR67641.1] and G_CUR66903__46__1 [CUR66903.1] and G_CUR66902__46__1 [CUR66902.1]
   MetaNetX MNXR101360

190. Maltotriose transport via ABC system (periplasm), EC 3.6.3
   ATP [cytoplasm] + Maltotriose [periplasm] + H2O [cytoplasm] => H+ [cytoplasm] + ADP [cytoplasm] + Phosphate [cytoplasm] + Maltotriose [cytoplasm]
   Genes: G_CUR66334__46__1 [CUR66334.1] and G_CUR65809__46__1 [CUR65809.1] and G_CUR65808__46__1 [CUR65808.1] and G_CUR65756__46__1 [CUR65756.1] and G_CUR65754__46__1 [CUR65754.1] and G_CUR65213__46__1 [CUR65213.1] and G_CUR67831__46__1 [CUR67831.1] and G_CUR67976__46__1 [CUR67976.1] and G_CUR69001__46__1 [CUR69001.1] and G_CUR68899__46__1 [CUR68899.1] and G_CUR68554__46__1 [CUR68554.1] and G_CUR69279__46__1 [CUR69279.1] and G_CUR67655__46__1 [CUR67655.1] and G_CUR67641__46__1 [CUR67641.1] and G_CUR66903__46__1 [CUR66903.1] and G_CUR66902__46__1 [CUR66902.1]
   MetaNetX MNXR101358

191. Maltohexaose transport via ABC system (periplasm)
   ATP [cytoplasm] + H2O [cytoplasm] + Maltohexaose [periplasm] => H+ [cytoplasm] + ADP [cytoplasm] + Phosphate [cytoplasm] + Maltohexaose [cytoplasm]
   Genes: G_CUR66334__46__1 [CUR66334.1] and G_CUR65809__46__1 [CUR65809.1] and G_CUR65808__46__1 [CUR65808.1] and G_CUR65756__46__1 [CUR65756.1] and G_CUR65754__46__1 [CUR65754.1] and G_CUR65213__46__1 [CUR65213.1] and G_CUR67831__46__1 [CUR67831.1] and G_CUR67976__46__1 [CUR67976.1] and G_CUR69001__46__1 [CUR69001.1] and G_CUR68899__46__1 [CUR68899.1] and G_CUR68554__46__1 [CUR68554.1] and G_CUR69279__46__1 [CUR69279.1] and G_CUR67655__46__1 [CUR67655.1] and G_CUR67641__46__1 [CUR67641.1] and G_CUR66903__46__1 [CUR66903.1] and G_CUR66902__46__1 [CUR66902.1]
   MetaNetX MNXR101353

192. Maltose transport via ABC system (periplasm), EC 3.6.3.19
   Maltose [periplasm] + ATP [cytoplasm] + H2O [cytoplasm] => H+ [cytoplasm] + Maltose [cytoplasm] + ADP [cytoplasm] + Phosphate [cytoplasm]
   Genes: G_CUR66334__46__1 [CUR66334.1] and G_CUR65809__46__1 [CUR65809.1] and G_CUR65808__46__1 [CUR65808.1] and G_CUR65756__46__1 [CUR65756.1] and G_CUR65754__46__1 [CUR65754.1] and G_CUR65213__46__1 [CUR65213.1] and G_CUR67831__46__1 [CUR67831.1] and G_CUR67976__46__1 [CUR67976.1] and G_CUR69001__46__1 [CUR69001.1] and G_CUR68899__46__1 [CUR68899.1] and G_CUR68554__46__1 [CUR68554.1] and G_CUR69279__46__1 [CUR69279.1] and G_CUR67655__46__1 [CUR67655.1] and G_CUR67641__46__1 [CUR67641.1] and G_CUR66903__46__1 [CUR66903.1] and G_CUR66902__46__1 [CUR66902.1]
   Rhea 22134, 22135; MetaNetX MNXR101362

193. Protoheme transport via ABC system (periplasm), EC 3.6.3.41
   ATP [cytoplasm] + H2O [cytoplasm] + Protoheme [cytoplasm] => H+ [cytoplasm] + Protoheme [periplasm] + ADP [cytoplasm] + Phosphate [cytoplasm]
   Genes: (G_CUR68158__46__1 [CUR68158.1] or G_CUR68160__46__1 [CUR68160.1]) and G_CUR68162__46__1 [CUR68162.1] and G_CUR68161__46__1 [CUR68161.1] and G_CUR68160__46__1 [CUR68160.1]
   Rhea 19261, 19262; MetaNetX MNXR102624

194. Deoxyuridine transport in via proton symport (periplasm)
   H+ [periplasm] + Deoxyuridine [periplasm] => Deoxyuridine [cytoplasm] + H+ [cytoplasm]
   Genes: G_CUR69734__46__1 [CUR69734.1]
   Rhea 29970, 29969; MetaNetX MNXR97820

195. Thiol:disulfide reductase (DsbC)
   Fused thiol:disulfide interchange protein (reduced) [cytoplasm] + Protein disulfide isomerase II (oxidized) [periplasm] => Fused thiol:disulfide interchange protein (oxidized) [cytoplasm] + Protein disulfide isomerase II (reduced) [periplasm]
   Genes: G_CUR66014__46__1 [CUR66014.1]
   MetaNetX MNXR104764

196. 2-dehydro-3-deoxy-D-gluconate transport via proton symport, reversible (periplasm)
   H+ [periplasm] + 2-Dehydro-3-deoxy-D-gluconate [periplasm] <=> 2-Dehydro-3-deoxy-D-gluconate [cytoplasm] + H+ [cytoplasm]
   Genes: G_CUR70113__46__1 [CUR70113.1]
   Rhea 29945, 29943; MetaNetX MNXR138207

197. D-glucuronate transport via proton symport, reversible (periplasm)
   H+ [periplasm] + D-Glucuronate [periplasm] <=> H+ [cytoplasm] + D-Glucuronate [cytoplasm]
   Genes: G_CUR70113__46__1 [CUR70113.1]
   Rhea 28956, 28958; MetaNetX MNXR100234

198. Adenosylcobalamin transport via ABC system (periplasm)
   ATP [cytoplasm] + Adenosylcobalamin [periplasm] + H2O [cytoplasm] => Adenosylcobalamin [cytoplasm] + H+ [cytoplasm] + ADP [cytoplasm] + Phosphate [cytoplasm]
   Genes: G_CUR67417__46__1 [CUR67417.1] and G_CUR67418__46__1 [CUR67418.1]
   MetaNetX MNXR95471

199. Cellobiose transport via PEPPyr PTS
   Phosphoenolpyruvate [cytoplasm] + Cellobiose [extracellular] => 6-Phospho-beta-D-glucosyl-(1,4)-D-glucose [cytoplasm] + Pyruvate [cytoplasm]
   Genes: G_CUR67939__46__1 [CUR67939.1] and G_CUR67336__46__1 [CUR67336.1]
   MetaNetX MNXR96586

200. Chitobiose transport via PEP:Pyr PTS (periplasm)
   N,N'-diacetylchitobiose [periplasm] + Phosphoenolpyruvate [cytoplasm] => Diacetylchitobiose-6-phosphate [cytoplasm] + Pyruvate [cytoplasm]
   Genes: G_CUR67939__46__1 [CUR67939.1] and G_CUR67336__46__1 [CUR67336.1]
   MetaNetX MNXR138170

201. Carnitine/butyrobetaine antiporter (periplasm)
   Gamma-butyrobetaine [cytoplasm] + L-Carnitine [periplasm] => Gamma-butyrobetaine [periplasm] + L-Carnitine [cytoplasm]
   Genes: G_CUR65177__46__1 [CUR65177.1]
   Rhea 29427, 29430; MetaNetX MNXR96908

202. L-carnitine/D-carnitine antiporter (periplasm)
   L-Carnitine [periplasm] + D-Carnitine [cytoplasm] => D-Carnitine [periplasm] + L-Carnitine [cytoplasm]
   Genes: G_CUR65177__46__1 [CUR65177.1]
   MetaNetX MNXR96909

203. Shikimate transport in via proton symport (periplasm)
   H+ [periplasm] + Shikimate [periplasm] => H+ [cytoplasm] + Shikimate [cytoplasm]
   Genes: G_CUR68211__46__1 [CUR68211.1]
   Rhea 28973, 28972; MetaNetX MNXR104393

204. Na+/Propionate symporter (periplasm)
   Sodium [periplasm] + Propionate (n-C3:0) [periplasm] => Propionate (n-C3:0) [cytoplasm] + Sodium [cytoplasm]
   Genes: G_CUR69652__46__1 [CUR69652.1]
   MetaNetX MNXR103093

205. D-fructose transport via PEP:Pyr PTS (periplasm)
   Phosphoenolpyruvate [cytoplasm] + D-Fructose [periplasm] => D-Fructose 1-phosphate [cytoplasm] + Pyruvate [cytoplasm]
   Genes: G_CUR67939__46__1 [CUR67939.1] and G_CUR67938__46__1 [CUR67938.1]
   MetaNetX MNXR99661

206. D-galactarte transport via proton symport, reversible (periplasm)
   H+ [periplasm] + D-Galactarate [periplasm] <=> H+ [cytoplasm] + D-Galactarate [cytoplasm]
   Genes: G_CUR66980__46__1 [CUR66980.1]
   MetaNetX MNXR99962

207. D-glycerate transport via proton symport, reversible (periplasm)
   H+ [periplasm] + (R)-Glycerate [periplasm] <=> H+ [cytoplasm] + (R)-Glycerate [cytoplasm]
   Genes: G_CUR66980__46__1 [CUR66980.1] or G_CUR66980__46__1 [CUR66980.1]
   MetaNetX MNXR100322

208. D-glucarate transport via proton symport, reversible (periplasm)
   H+ [periplasm] + D-Glucarate [periplasm] <=> H+ [cytoplasm] + D-Glucarate [cytoplasm]
   Genes: G_CUR66980__46__1 [CUR66980.1]
   MetaNetX MNXR100221

209. D-galactonate transport via proton symport (periplasm)
   H+ [periplasm] + D-Galactonate [periplasm] => H+ [cytoplasm] + D-Galactonate [cytoplasm]
   Genes: G_CUR66980__46__1 [CUR66980.1]
   Rhea 29836, 29838; MetaNetX MNXR99960

210. L-galactonate transport via proton symport (periplasm)
   H+ [periplasm] + L-Galactonate [periplasm] => H+ [cytoplasm] + L-Galactonate [cytoplasm]
   Genes: G_CUR66980__46__1 [CUR66980.1]
   Rhea 28823, 28824; MetaNetX MNXR99958

211. Psicoselysine transport via proton symport (periplasm)
   H+ [periplasm] + Psicoselysine [periplasm] => H+ [cytoplasm] + Psicoselysine [cytoplasm]
   Genes: G_CUR68632__46__1 [CUR68632.1]
   MetaNetX MNXR103227

212. Fructoselysine transport via proton symport (periplasm)
   H+ [periplasm] + Fructoselysine [periplasm] => H+ [cytoplasm] + Fructoselysine [cytoplasm]
   Genes: G_CUR68632__46__1 [CUR68632.1]
   MetaNetX MNXR99656

213. D-Malate transport via proton symport (2 H) (periplasm)
   2 H+ [periplasm] + D-Malate [periplasm] => 2 H+ [cytoplasm] + D-Malate [cytoplasm]
   Genes: G_CUR67782__46__1 [CUR67782.1]
   Rhea 28715, 28716; MetaNetX MNXR101340

214. S-methylmethionine permease (periplasm)
   H+ [periplasm] + S-Methyl-L-methionine [periplasm] => H+ [cytoplasm] + S-Methyl-L-methionine [cytoplasm]
   Genes: G_CUR68632__46__1 [CUR68632.1]
   MetaNetX MNXR101658

215. L-carnitine transport via ABC system (periplasm)
   ATP [cytoplasm] + L-Carnitine [periplasm] + H2O [cytoplasm] => H+ [cytoplasm] + ADP [cytoplasm] + Phosphate [cytoplasm] + L-Carnitine [cytoplasm]
   Genes: G_CUR70453__46__1 [CUR70453.1] and G_CUR70454__46__1 [CUR70454.1]
   Rhea 38719, 38722; MetaNetX MNXR96905

216. L-proline transport via ABC system (periplasm)
   ATP [cytoplasm] + L-Proline [periplasm] + H2O [cytoplasm] => H+ [cytoplasm] + ADP [cytoplasm] + Phosphate [cytoplasm] + L-Proline [cytoplasm]
   Genes: G_CUR70453__46__1 [CUR70453.1] and G_CUR70454__46__1 [CUR70454.1]
   Rhea 29816, 29817; MetaNetX MNXR103210

217. Malate transport via proton symport (2 H) (periplasm)
   2 H+ [periplasm] + L-Malate [periplasm] => 2 H+ [cytoplasm] + L-Malate [cytoplasm]
   Genes: G_CUR67782__46__1 [CUR67782.1]
   Rhea 29341, 29340; MetaNetX MNXR101370

218. Fumarate transport via proton symport (2 H) (periplasm)
   Fumarate [periplasm] + 2 H+ [periplasm] => 2 H+ [cytoplasm] + Fumarate [cytoplasm]
   Genes: G_CUR67782__46__1 [CUR67782.1]
   Rhea 29332, 29334; MetaNetX MNXR99711

219. Aspartate transport via proton symport (2 H) (periplasm)
   2 H+ [periplasm] + L-Aspartate [periplasm] => 2 H+ [cytoplasm] + L-Aspartate [cytoplasm]
   Genes: G_CUR67782__46__1 [CUR67782.1]
   Rhea 29288, 29289; MetaNetX MNXR96104

220. L-aspartate transport in via proton symport (periplasm)
   H+ [periplasm] + L-Aspartate [periplasm] => H+ [cytoplasm] + L-Aspartate [cytoplasm]
   Genes: G_CUR67782__46__1 [CUR67782.1]
   MetaNetX MNXR96106

221. D-alanyl-D-alanine (DalaDala) transport via ABC system (periplasm)
   D-Alanyl-D-alanine [periplasm] + ATP [cytoplasm] + H2O [cytoplasm] => H+ [cytoplasm] + ADP [cytoplasm] + Phosphate [cytoplasm] + D-Alanyl-D-alanine [cytoplasm]
   MetaNetX MNXR95677

222. D-alanine transport in via proton symport (periplasm)
   H+ [periplasm] + D-Alanine [periplasm] => H+ [cytoplasm] + D-Alanine [cytoplasm]
   Rhea 28903, 28904; MetaNetX MNXR97135

223. L-threonine transport via ABC system (periplasm)
   ATP [cytoplasm] + L-Threonine [periplasm] + H2O [cytoplasm] => L-Threonine [cytoplasm] + H+ [cytoplasm] + ADP [cytoplasm] + Phosphate [cytoplasm]
   Genes: (G_CUR64769__46__1 [CUR64769.1] or G_CUR68685__46__1 [CUR68685.1] or G_CUR68685__46__1 [CUR68685.1] or G_CUR68605__46__1 [CUR68605.1] or G_CUR69647__46__1 [CUR69647.1] or G_CUR66880__46__1 [CUR66880.1] or G_CUR66844__46__1 [CUR66844.1]) and (G_CUR68684__46__1 [CUR68684.1] or G_CUR68604__46__1 [CUR68604.1] or G_CUR69648__46__1 [CUR69648.1] or G_CUR70462__46__1 [CUR70462.1] or G_CUR66881__46__1 [CUR66881.1] or G_CUR66845__46__1 [CUR66845.1]) and (G_CUR68683__46__1 [CUR68683.1] or G_CUR69649__46__1 [CUR69649.1] or G_CUR66882__46__1 [CUR66882.1]) and (G_CUR68682__46__1 [CUR68682.1] or G_CUR69650__46__1 [CUR69650.1] or G_CUR66883__46__1 [CUR66883.1]) and (G_CUR68681__46__1 [CUR68681.1] or G_CUR68670__46__1 [CUR68670.1])
   MetaNetX MNXR104849

224. L-threonine efflux transport via proton antiport (periplasm)
   L-Threonine [cytoplasm] + H+ [periplasm] => H+ [cytoplasm] + L-Threonine [periplasm]
   Genes: G_CUR66814__46__1 [CUR66814.1]
   Rhea 28997, 28998; MetaNetX MNXR104851

225. L-threonine reversible transport via proton symport (periplasm)
   H+ [periplasm] + L-Threonine [periplasm] => L-Threonine [cytoplasm] + H+ [cytoplasm]
   Genes: G_CUR68251__46__1 [CUR68251.1] or G_CUR68417__46__1 [CUR68417.1]
   Rhea 28886, 28885; MetaNetX MNXR104850

226. L-threonine  via sodium symport (periplasm)
   Sodium [periplasm] + L-Threonine [periplasm] => L-Threonine [cytoplasm] + Sodium [cytoplasm]
   Genes: G_CUR68819__46__1 [CUR68819.1]
   MetaNetX MNXR104842

227. Formate transport via diffusion (cytoplasm to periplasm)
   Formate [cytoplasm] => Formate [periplasm]
   Rhea 29681, 29680; MetaNetX MNXR99620

228. Formate transport via proton symport (uptake only, periplasm)
   H+ [periplasm] + Formate [periplasm] => H+ [cytoplasm] + Formate [cytoplasm]
   Genes: G_CUR67462__46__1 [CUR67462.1]
   MetaNetX MNXR99621

229. L-leucine transport via ABC system (periplasm)
   ATP [cytoplasm] + H2O [cytoplasm] + L-Leucine [periplasm] => H+ [cytoplasm] + ADP [cytoplasm] + Phosphate [cytoplasm] + L-Leucine [cytoplasm]
   Genes: (G_CUR64769__46__1 [CUR64769.1] or G_CUR68685__46__1 [CUR68685.1] or G_CUR68685__46__1 [CUR68685.1] or G_CUR68605__46__1 [CUR68605.1] or G_CUR69647__46__1 [CUR69647.1] or G_CUR66880__46__1 [CUR66880.1] or G_CUR66844__46__1 [CUR66844.1]) and (G_CUR68684__46__1 [CUR68684.1] or G_CUR68604__46__1 [CUR68604.1] or G_CUR69648__46__1 [CUR69648.1] or G_CUR70462__46__1 [CUR70462.1] or G_CUR66881__46__1 [CUR66881.1] or G_CUR66845__46__1 [CUR66845.1]) and (G_CUR68683__46__1 [CUR68683.1] or G_CUR69649__46__1 [CUR69649.1] or G_CUR66882__46__1 [CUR66882.1]) and (G_CUR68682__46__1 [CUR68682.1] or G_CUR69650__46__1 [CUR69650.1] or G_CUR66883__46__1 [CUR66883.1]) and (G_CUR68681__46__1 [CUR68681.1] or G_CUR68670__46__1 [CUR68670.1])
   Rhea 29810, 29808; MetaNetX MNXR101054

230. L-leucine transport out via proton antiport (periplasm)
   H+ [periplasm] + L-Leucine [cytoplasm] => H+ [cytoplasm] + L-Leucine [periplasm]
   Genes: G_CUR70261__46__1 [CUR70261.1]

231. L-methionine transport via ABC system (periplasm)
   ATP [cytoplasm] + L-Methionine [periplasm] + H2O [cytoplasm] => H+ [cytoplasm] + ADP [cytoplasm] + L-Methionine [cytoplasm] + Phosphate [cytoplasm]
   Genes: ((G_CUR66063__46__1 [CUR66063.1] or G_CUR66055__46__1 [CUR66055.1] or G_CUR65552__46__1 [CUR65552.1] or G_CUR68700__46__1 [CUR68700.1] or G_CUR69798__46__1 [CUR69798.1] or G_CUR66824__46__1 [CUR66824.1] or G_CUR66706__46__1 [CUR66706.1]) and (G_CUR66057__46__1 [CUR66057.1] or G_CUR65554__46__1 [CUR65554.1] or G_CUR65554__46__1 [CUR65554.1])) or G_CUR66056__46__1 [CUR66056.1] or G_CUR65553__46__1 [CUR65553.1] or G_CUR69796__46__1 [CUR69796.1]
   Rhea 29780, 29779; MetaNetX MNXR101489

232. L-methionine tranport out via proton antiport (periplasm)
   H+ [periplasm] + L-Methionine [cytoplasm] => H+ [cytoplasm] + L-Methionine [periplasm]
   Genes: G_CUR70261__46__1 [CUR70261.1]

233. L-serine via sodium symport (periplasm)
   Sodium [periplasm] + L-Serine [periplasm] => L-Serine [cytoplasm] + Sodium [cytoplasm]
   Rhea 29576, 29577; MetaNetX MNXR104346

234. L-serine export via facilitated transport
   L-Serine [cytoplasm] => L-Serine [periplasm]
   Genes: G_CUR66384__46__1 [CUR66384.1]

235. L-serine reversible transport via proton symport (periplasm)
   H+ [periplasm] + L-Serine [periplasm] => H+ [cytoplasm] + L-Serine [cytoplasm]
   Rhea 28888, 28887; MetaNetX MNXR104352

236. L-cysteine export via facilitated transport
   L-Cysteine [cytoplasm] => L-Cysteine [periplasm]
   Genes: G_CUR66384__46__1 [CUR66384.1] or G_CUR66686__46__1 [CUR66686.1] or G_CUR66297__46__1 [CUR66297.1] or G_CUR66270__46__1 [CUR66270.1] or G_CUR66241__46__1 [CUR66241.1] or G_CUR65638__46__1 [CUR65638.1] or G_CUR68049__46__1 [CUR68049.1] or G_CUR69829__46__1 [CUR69829.1] or G_CUR70261__46__1 [CUR70261.1] or G_CUR66817__46__1 [CUR66817.1] or G_CUR66758__46__1 [CUR66758.1] or G_CUR66758__46__1 [CUR66758.1]
   Rhea 29655, 29656; MetaNetX MNXR97029

237. L-cysteine uptake via ABC system (periplasm), EC 3.6.3.21
   ATP [cytoplasm] + L-Cysteine [periplasm] + H2O [cytoplasm] => H+ [cytoplasm] + ADP [cytoplasm] + Phosphate [cytoplasm] + L-Cysteine [cytoplasm]
   Genes: G_CUR67842__46__1 [CUR67842.1] and G_CUR67398__46__1 [CUR67398.1] and G_CUR67397__46__1 [CUR67397.1]
   Rhea 32798, 32796; MetaNetX MNXR97025

238. L-cysteine export via ABC system (cytoplasm to periplasm), EC 3.6.3.21
   L-Cysteine [cytoplasm] + ATP [cytoplasm] + H2O [cytoplasm] => H+ [cytoplasm] + ADP [cytoplasm] + Phosphate [cytoplasm] + L-Cysteine [periplasm]
   Genes: G_CUR68237__46__1 [CUR68237.1] and G_CUR66731__46__1 [CUR66731.1]
   Rhea 32796, 32797; MetaNetX MNXR97026

239. Uracil transport in via proton symport (periplasm)
   H+ [periplasm] + Uracil [periplasm] => H+ [cytoplasm] + Uracil [cytoplasm]
   Genes: G_CUR67659__46__1 [CUR67659.1] or G_CUR67659__46__1 [CUR67659.1]
   Rhea 29242, 29239; MetaNetX MNXR105148

240. Uracil export via facillitated diffusion (periplasm)
   Uracil [cytoplasm] => Uracil [periplasm]

241. L-lysine transport out via proton antiport (cytoplasm to periplasm)
   H+ [periplasm] + L-Lysine [cytoplasm] => H+ [cytoplasm] + L-Lysine [periplasm]
   Genes: G_CUR67739__46__1 [CUR67739.1] or G_CUR66686__46__1 [CUR66686.1] or G_CUR66297__46__1 [CUR66297.1] or G_CUR66270__46__1 [CUR66270.1] or G_CUR66241__46__1 [CUR66241.1] or G_CUR65638__46__1 [CUR65638.1] or G_CUR68049__46__1 [CUR68049.1] or G_CUR69829__46__1 [CUR69829.1] or G_CUR70261__46__1 [CUR70261.1] or G_CUR66817__46__1 [CUR66817.1] or G_CUR66758__46__1 [CUR66758.1] or G_CUR66758__46__1 [CUR66758.1]
   MetaNetX MNXR101267

242. L-lysine transport in via proton symport (periplasm)
   H+ [periplasm] + L-Lysine [periplasm] => H+ [cytoplasm] + L-Lysine [cytoplasm]
   Genes: G_CUR68632__46__1 [CUR68632.1] or G_CUR69106__46__1 [CUR69106.1]
   Rhea 28913, 28914; MetaNetX MNXR101266

243. L-lysine transport via ABC system (periplasm), EC 3.6.3.21
   ATP [cytoplasm] + H2O [cytoplasm] + L-Lysine [periplasm] => H+ [cytoplasm] + ADP [cytoplasm] + Phosphate [cytoplasm] + L-Lysine [cytoplasm]
   Genes: G_CUR69631__46__1 [CUR69631.1] and G_CUR67397__46__1 [CUR67397.1] and G_CUR67398__46__1 [CUR67398.1]
   Rhea 29887, 29888; MetaNetX MNXR101265

244. L-arginine transport out via proton antiport (cytoplasm to periplasm)
   L-Arginine [cytoplasm] + H+ [periplasm] => H+ [cytoplasm] + L-Arginine [periplasm]
   Genes: G_CUR67739__46__1 [CUR67739.1] or G_CUR66686__46__1 [CUR66686.1]
   MetaNetX MNXR95954

245. L-arginine transport via ABC system (periplasm), EC 3.6.3.21
   ATP [cytoplasm] + H2O [cytoplasm] + L-Arginine [periplasm] => H+ [cytoplasm] + L-Arginine [cytoplasm] + ADP [cytoplasm] + Phosphate [cytoplasm]
   Genes: (G_CUR68464__46__1 [CUR68464.1] and G_CUR67397__46__1 [CUR67397.1] and G_CUR67398__46__1 [CUR67398.1]) or (G_CUR69631__46__1 [CUR69631.1] and G_CUR67397__46__1 [CUR67397.1] and G_CUR68937__46__1 [CUR68937.1] and G_CUR68464__46__1 [CUR68464.1] and G_CUR68936__46__1 [CUR68936.1])
   Rhea 29880, 29882; MetaNetX MNXR95952

246. Arginine/agmatine antiport (periplasm)
   Agmatine [cytoplasm] + L-Arginine [periplasm] <=> L-Arginine [cytoplasm] + Agmatine [periplasm]
   Genes: G_CUR65464__46__1 [CUR65464.1]
   Rhea 29654, 29653; MetaNetX MNXR95938

247. Choline transport via proton antiport (periplasm)
   H+ [periplasm] + Choline [cytoplasm] => H+ [cytoplasm] + Choline [periplasm]
   Genes: G_CUR65296__46__1 [CUR65296.1]

248. Choline transport via proton symport (periplasm)
   H+ [periplasm] + Choline [periplasm] => H+ [cytoplasm] + Choline [cytoplasm]
   Genes: G_CUR65177__46__1 [CUR65177.1]
   Rhea 28843, 28845; MetaNetX MNXR96692

249. Choline transport via ABC system (periplasm)
   ATP [cytoplasm] + Choline [periplasm] + H2O [cytoplasm] => H+ [cytoplasm] + Choline [cytoplasm] + ADP [cytoplasm] + Phosphate [cytoplasm]
   Genes: G_CUR70455__46__1 [CUR70455.1] and G_CUR70454__46__1 [CUR70454.1] and G_CUR70453__46__1 [CUR70453.1]
   Rhea 38715, 38718; MetaNetX MNXR96691

250. Spermidine transport out via proton antiport (periplasm)
   H+ [periplasm] + Spermidine [cytoplasm] => H+ [cytoplasm] + Spermidine [periplasm]
   Genes: G_CUR65296__46__1 [CUR65296.1]
   Rhea 28737, 28738; MetaNetX MNXR104497

251. Spermidine transport via ABC system (periplasm), EC 3.6.3.31
   ATP [cytoplasm] + Spermidine [periplasm] + H2O [cytoplasm] => H+ [cytoplasm] + ADP [cytoplasm] + Phosphate [cytoplasm] + Spermidine [cytoplasm]
   Genes: (G_CUR64657__46__1 [CUR64657.1] and G_CUR64654__46__1 [CUR64654.1] and G_CUR67764__46__1 [CUR67764.1] and G_CUR64655__46__1 [CUR64655.1]) or G_CUR67763__46__1 [CUR67763.1]
   Rhea 30000, 29999; MetaNetX MNXR104494

252. Glycine transport via facillitated diffusion
   Glycine [cytoplasm] <=> Glycine [periplasm]
   Genes: G_CUR69588__46__1 [CUR69588.1]

253. Glycine transport in via proton symport (periplasm)
   H+ [periplasm] + Glycine [periplasm] => H+ [cytoplasm] + Glycine [cytoplasm]
   Genes: G_CUR65177__46__1 [CUR65177.1]
   Rhea 28901, 28902; MetaNetX MNXR100368

254. Inosine transport out via proton antiport (perisplasm)
   H+ [periplasm] + Inosine [cytoplasm] => H+ [cytoplasm] + Inosine [periplasm]
   Genes: G_CUR68242__46__1 [CUR68242.1]

255. Inosine transport in via proton symport (periplasm)
   H+ [periplasm] + Inosine [periplasm] => H+ [cytoplasm] + Inosine [cytoplasm]
   Genes: G_CUR66353__46__1 [CUR66353.1] and G_CUR66350__46__1 [CUR66350.1]
   Rhea 29965, 29964; MetaNetX MNXR100850

256. Reduced glutathione via ABC system (periplasm)
   ATP [cytoplasm] + H2O [cytoplasm] + Reduced glutathione [periplasm] => H+ [cytoplasm] + Reduced glutathione [cytoplasm] + ADP [cytoplasm] + Phosphate [cytoplasm]
   Genes: G_CUR65027__46__1 [CUR65027.1] and G_CUR65028__46__1 [CUR65028.1] and (G_CUR65030__46__1 [CUR65030.1] or G_CUR65030__46__1 [CUR65030.1] or G_CUR65030__46__1 [CUR65030.1] or G_CUR68312__46__1 [CUR68312.1]) and G_CUR65029__46__1 [CUR65029.1]
   Rhea 29788, 29787; MetaNetX MNXR100448

257. Glutathione export via ABC system (cytoplasm to periplasm)
   Reduced glutathione [cytoplasm] + ATP [cytoplasm] + H2O [cytoplasm] => H+ [cytoplasm] + ADP [cytoplasm] + Phosphate [cytoplasm] + Reduced glutathione [periplasm]
   Genes: G_CUR66732__46__1 [CUR66732.1] and (G_CUR66731__46__1 [CUR66731.1] or G_CUR66731__46__1 [CUR66731.1])
   Rhea 29788, 29791; MetaNetX MNXR100447

258. Glycine betaine transport via proton symport (periplasm)
   H+ [periplasm] + Glycine betaine [periplasm] => H+ [cytoplasm] + Glycine betaine [cytoplasm]
   Genes: G_CUR65177__46__1 [CUR65177.1]
   MetaNetX MNXR100315

259. Glycine betaine transport via proton antiport (periplasm)
   Glycine betaine [cytoplasm] + H+ [periplasm] => H+ [cytoplasm] + Glycine betaine [periplasm]
   Genes: G_CUR70454__46__1 [CUR70454.1]

260. Glycine betaine transport via ABC system (periplasm)
   ATP [cytoplasm] + H2O [cytoplasm] + Glycine betaine [periplasm] => H+ [cytoplasm] + Glycine betaine [cytoplasm] + ADP [cytoplasm] + Phosphate [cytoplasm]
   Genes: G_CUR70454__46__1 [CUR70454.1]
   Rhea 32784, 32785; MetaNetX MNXR100314